Model Exported from COBRA Toolbox (emilpaulitz/PCM): ABA precursors
Organism: an organism or community that the file does not name
5 reactions and 3 genes.

reaction | equation | compartment | EC | gene rule | PMID
violaxanthin-neoxanthin isomerase (epoxide-opening) | Violaxanthin <-> neoxanthin | chloroplast | 5.3.99.9 | - | -
rxn04758 | neoxanthin <-> 9'-cis-Neoxanthin | chloroplast | 1.14.15.24 | ATBur_0_4G32810 or ATBur_0_5G51450 | -
9'-cis-Neoxanthin:9-cis-epoxycarotenoid dioxygenase | O2, oxygen + 9'-cis-Neoxanthin <-> Xanthoxin + C25-Allenic-apo-aldehyde | chloroplast | 1.13.11.51 | ATBur_0_3G23570 | -
Xanthoxin transporter, precursor for ABA production | Xanthoxin [chloroplast] -> Xanthoxin [cytosol] | several | - | - | -
Boundary reactions, chloroplast, leaves the system: C25-Allenic-apo-aldehyde.